AGORA2 Akkermansia sp KLE1798: Thiamine metabolism
Organism: Akkermansia sp KLE1798
8 reactions and 9 genes.

- 5-amino-1-(5-phospho-D-ribosyl)imidazole + H2O -> 4-Amino-5-hydroxymethyl-2-methylpyrimidine + glycolaldehyde + 0.5 O2 + phosphate in the cytosol. 4-amino-5-hydroxymethyl-2-methylpyrimidine synthetase, encoded by HMPREF3039_RS12770.
- 4-Amino-5-hydroxymethyl-2-methylpyrimidine + ATP -> 4-Amino-2-methyl-5-phosphomethylpyrimidine + ADP + H+ in the cytosol. hydroxymethylpyrimidine kinase (ATP) (EC 2.7.1.49), encoded by HMPREF3039_RS03920.
- 4-Amino-2-methyl-5-phosphomethylpyrimidine + ATP -> 2-Methyl-4-amino-5-hydroxymethylpyrimidine diphosphate + ADP in the cytosol. phosphomethylpyrimidine kinase (EC 2.7.4.7), encoded by HMPREF3039_RS03920.
- 2-Methyl-4-amino-5-hydroxymethylpyrimidine diphosphate + 4-Methyl-5-(2-phosphoethyl)-thiazole + H+ -> Diphosphate + Thiamin monophosphate in the cytosol. thiamine-phosphate diphosphorylase (EC 2.5.1.3), encoded by HMPREF3039_RS07335 or HMPREF3039_RS01255.
- ATP + Thiamin monophosphate -> ADP + Thiamine diphosphate in the cytosol. thiamine-phosphate kinase (EC 2.7.4.16), encoded by HMPREF3039_RS03585.
- 5-amino-1-(5-phospho-D-ribosyl)imidazole + H2O + NAD+ -> 4-Amino-2-methyl-5-phosphomethylpyrimidine + 2 Formate + 3 H+ + NADH in the cytosol. 4-amino-2-methyl-5-phosphomethylpyrimidine synthetase, no gene assigned.
- 4-Methyl-5-(2-hydroxyethyl)-thiazole + ATP -> 4-Methyl-5-(2-phosphoethyl)-thiazole + ADP + H+ in the cytosol. hydroxyethylthiazole kinase (EC 2.7.1.50), encoded by HMPREF3039_RS01250.
- ATP + L-cysteine + 1-deoxy-D-xylulose 5-phosphate + L-tyrosine -> 4-Hydroxy-benzyl alcohol + 4-Methyl-5-(2-phosphoethyl)-thiazole + L-alanine + AMP + CO2 + H2O + H+ + Diphosphate in the cytosol. thiazole phosphate synthesis, encoded by unknown gene and HMPREF3039_RS08530 and unknown genes and HMPREF3039_RS07865 and HMPREF3039_RS02880.